1581050.0 (lanl/friendlyNets): D-Glutamine and D-glutamate metabolism
Organism: Corynebacterium sp. HMSC04H06
3 reactions and 3 genes.
The model file names no subsystems; reactions are grouped by the subsystem or pathway that their identifiers have in BiGG, VMH, KEGG or MetaCyc, so a group may be only a fragment of its pathway.

1. UDP-N-acetylmuramate:L-alanine ligase (ADP-forming) (rxn02286_c0), EC 6.3.2.8
   UDP-MurNAc + ATP + L-Alanine => UDP-N-acetylmuramoyl-L-alanine + ADP + Phosphate + H+  (cytosol)
   Genes: WP_070768267.1

2. UDP-N-acetylmuramoyl-L-alanine:D-glutamate ligase(ADP-forming) (rxn02008_c0), EC 6.3.2.9
   D-Glutamate + ATP + UDP-N-acetylmuramoyl-L-alanine => ADP + Phosphate + H+ + UDP-N-acetylmuramoyl-L-alanyl-D-glutamate  (cytosol)
   Genes: WP_246819175.1

3. glutamate racemase (rxn00193_c0), EC 5.1.1.3
   L-Glutamate <=> D-Glutamate  (cytosol)
   Genes: WP_070769680.1